Metabolic pathways - Thermoflavifilum sp. (part 2 of 6)
KEGG pathway theo01100
Organism: Thermoflavifilum sp. (Prokaryotes > Bacteria > Bacteroidota > Thermoflavifilum)
Projected from a reference pathway through KEGG orthologs, so not all of it need apply to this organism.

[Tryptophan biosynthesis, chorismate => tryptophan (module M00023, complete in this genome)]
Step 2: Anthranilate <=> N-(5-Phospho-D-ribosyl)anthranilate. N-(5-Phospho-D-ribosyl)anthranilate + Diphosphate <=> Anthranilate + 5-Phospho-alpha-D-ribose 1-diphosphate (R01073, EC 2.4.2.18). Catalysed by anthranilate phosphoribosyltransferase: trpD (IMW88_00855).
Step 3: N-(5-Phospho-D-ribosyl)anthranilate <=> 1-(2-Carboxyphenylamino)-1-deoxy-D-ribulose 5-phosphate (R03509, EC 5.3.1.24). Catalysed by phosphoribosylanthranilate isomerase: IMW88_00865.
Step 4: 1-(2-Carboxyphenylamino)-1-deoxy-D-ribulose 5-phosphate <=> Indoleglycerol phosphate. 1-(2-Carboxyphenylamino)-1-deoxy-D-ribulose 5-phosphate <=> Indoleglycerol phosphate + CO2 + H2O (R03508, EC 4.1.1.48). Catalysed by indole-3-glycerol phosphate synthase: trpC (IMW88_00860).
Step 5: Indoleglycerol phosphate <=> L-Tryptophan. L-Serine + Indoleglycerol phosphate <=> L-Tryptophan + D-Glyceraldehyde 3-phosphate + H2O (R02722, EC 4.2.1.20). Catalysed by tryptophan synthase alpha chain: IMW88_00875; tryptophan synthase beta chain: trpB (IMW88_00870).

[Menaquinone biosynthesis, futalosine pathway (module M00930, complete in this genome)]
Step 1: Chorismate <=> 3-[(1-Carboxyvinyl)oxy]benzoate. Chorismate <=> 3-[(1-Carboxyvinyl)oxy]benzoate + H2O (R10666, EC 4.2.1.151). Catalysed by chorismate dehydratase: IMW88_08600.
Step 2: 3-[(1-Carboxyvinyl)oxy]benzoate <=> 6-Amino-6-deoxyfutalosine. S-Adenosyl-L-methionine + 3-[(1-Carboxyvinyl)oxy]benzoate + H2O <=> 6-Amino-6-deoxyfutalosine + L-Methionine + HCO3- (R10667, EC 2.5.1.120). Catalysed by aminodeoxyfutalosine synthase: mqnE (IMW88_00805).
Step 3: 6-Amino-6-deoxyfutalosine <=> Futalosine. 6-Amino-6-deoxyfutalosine + H2O <=> Futalosine + Ammonia (R10695, EC 3.5.4.40). Catalysed by aminodeoxyfutalosine deaminase: IMW88_05270.
Step 4: Futalosine <=> Dehypoxanthine futalosine. Futalosine + H2O <=> Dehypoxanthine futalosine + Hypoxanthine (R08587, EC 3.2.2.26). Catalysed by futalosine hydrolase: mqnB (IMW88_07160).
Step 5: Dehypoxanthine futalosine <=> Cyclic dehypoxanthine futalosine. Dehypoxanthine futalosine + S-Adenosyl-L-methionine <=> Cyclic dehypoxanthine futalosine + 5'-Deoxyadenosine + L-Methionine (R08588, EC 1.21.98.1). Catalysed by cyclic dehypoxanthinyl futalosine synthase: mqnC (IMW88_04470).
Step 6: Cyclic dehypoxanthine futalosine <=> 1,4-Dihydroxy-6-naphthoate. Cyclic dehypoxanthine futalosine <=> 1,4-Dihydroxy-6-naphthoate + Glycerone (R08589, EC 4.1.99.29). Catalysed by 5,8-dihydroxy-2-naphthoate synthase: IMW88_07165.

[Guanine ribonucleotide biosynthesis, IMP => GDP,GTP (module M00050, complete in this genome)]
Step 1: IMP <=> Xanthosine 5'-phosphate. IMP + NAD+ + H2O <=> Xanthosine 5'-phosphate + NADH + H+ (R01130, EC 1.1.1.205). Catalysed by IMP dehydrogenase: guaB (IMW88_07335).
Step 2: Xanthosine 5'-phosphate <=> GMP. ATP + Xanthosine 5'-phosphate + Ammonia <=> AMP + Diphosphate + GMP (R01230, EC 6.3.5.2). Catalysed by GMP synthase (glutamine-hydrolysing): guaA (IMW88_07965). Alternatively: ATP + Xanthosine 5'-phosphate + L-Glutamine + H2O <=> AMP + Diphosphate + GMP + L-Glutamate (R01231, EC 6.3.5.2). Catalysed by GMP synthase (glutamine-hydrolysing): guaA.
Step 3: GMP <=> GDP. ATP + GMP <=> ADP + GDP (R00332, EC 2.7.4.8). Catalysed by guanylate kinase: gmk (IMW88_04250).
Step 4: GDP <=> GTP. ATP + GDP <=> ADP + GTP (R00330, EC 2.7.4.6). Catalysed by nucleoside-diphosphate kinase: IMW88_08990.

[Pyrimidine ribonucleotide biosynthesis, UMP => UDP/UTP,CDP/CTP (module M00052, complete in this genome)]
Step 1: UMP <=> UDP. ATP + UMP <=> ADP + UDP (R00158, EC 2.7.4.22). Catalysed by uridylate kinase: IMW88_05095.
Step 2: UDP <=> UTP. ATP + UDP <=> ADP + UTP (R00156, EC 2.7.4.6). Catalysed by nucleoside-diphosphate kinase: IMW88_08990.
Step 3: UTP <=> CTP. ATP + UTP + Ammonia <=> ADP + Orthophosphate + CTP (R00571, EC 6.3.4.2). Catalysed by CTP synthase: IMW88_00540. Alternatively: ATP + UTP + L-Glutamine + H2O <=> ADP + Orthophosphate + CTP + L-Glutamate (R00573, EC 6.3.4.2). Catalysed by CTP synthase: IMW88_00540.
Step 4: CTP <=> CDP. ATP + CDP <=> ADP + CTP (R00570, EC 2.7.4.6). Catalysed by nucleoside-diphosphate kinase: IMW88_08990.

[ADP-LDmanHep biosynthesis, sedoheptulose-7P => ADP-LDmanHep (module M00064, complete in this genome)]
Step 1: Sedoheptulose 7-phosphate <=> D-glycero-beta-D-manno-Heptose 7-phosphate (R05645, EC 5.3.1.28). Catalysed by D-sedoheptulose 7-phosphate isomerase: IMW88_11160.
Step 2: D-glycero-beta-D-manno-Heptose 7-phosphate <=> D-glycero-beta-D-manno-Heptose 1,7-bisphosphate. ATP + D-glycero-beta-D-manno-Heptose 7-phosphate <=> ADP + D-glycero-beta-D-manno-Heptose 1,7-bisphosphate (R05646, EC 2.7.1.167). Catalysed by D-glycero-beta-D-manno-heptose-7-phosphate kinase: IMW88_12030.
Step 3: D-glycero-beta-D-manno-Heptose 1,7-bisphosphate <=> D-glycero-beta-D-manno-Heptose 1-phosphate. D-glycero-beta-D-manno-Heptose 1,7-bisphosphate + H2O <=> D-glycero-beta-D-manno-Heptose 1-phosphate + Orthophosphate (R05647, EC 3.1.3.82). Catalysed by D-glycero-D-manno-heptose 1,7-bisphosphate phosphatase: IMW88_11150.
Step 4: D-glycero-beta-D-manno-Heptose 1-phosphate <=> ADP-D-glycero-beta-D-manno-heptose. ATP + D-glycero-beta-D-manno-Heptose 1-phosphate <=> Diphosphate + ADP-D-glycero-beta-D-manno-heptose (R05644, EC 2.7.7.70). Catalysed by D-glycero-beta-D-manno-heptose 1-phosphate adenylyltransferase: rfaE2 (IMW88_11890).
Step 5: ADP-D-glycero-beta-D-manno-heptose <=> ADP-L-glycero-beta-D-manno-heptose (R05176, EC 5.1.3.20). Catalysed by ADP-L-glycero-D-manno-heptose 6-epimerase: rfaD (IMW88_09760).

[NAD biosynthesis, aspartate => quinolinate => NAD (module M00115, complete in this genome)]
Step 1: L-Aspartate <=> Iminoaspartate. L-Aspartate + Oxygen <=> Iminoaspartate + Hydrogen peroxide (R00481, EC 1.4.3.16). Catalysed by L-aspartate oxidase: nadB (IMW88_04180).
Step 2: Iminoaspartate <=> Quinolinate. Quinolinate + 2 H2O + Orthophosphate <=> Iminoaspartate + Glycerone phosphate (R04292, EC 2.5.1.72). Catalysed by quinolinate synthase: nadA (IMW88_04360).
Step 3: Quinolinate <=> Nicotinate D-ribonucleotide. Nicotinate D-ribonucleotide + Diphosphate + CO2 <=> Quinolinate + 5-Phospho-alpha-D-ribose 1-diphosphate (R03348, EC 2.4.2.19). Catalysed by nicotinate-nucleotide pyrophosphorylase (carboxylating): nadC (IMW88_03780).
Step 4: Nicotinate D-ribonucleotide <=> Deamino-NAD+. ATP + Nicotinate D-ribonucleotide <=> Diphosphate + Deamino-NAD+ (R03005, EC 2.7.7.18). Catalysed by nicotinate-nucleotide adenylyltransferase: IMW88_04390.
Step 5: Deamino-NAD+ <=> NAD+. ATP + Deamino-NAD+ + L-Glutamine + H2O <=> AMP + Diphosphate + NAD+ + L-Glutamate (R00257, EC 6.3.5.1). Catalysed by NAD+ synthase (glutamine-hydrolysing): IMW88_06210.

[Coenzyme A biosynthesis, pantothenate => CoA (module M00120, complete in this genome)]
Step 1: Pantothenate <=> D-4'-Phosphopantothenate. ATP + Pantothenate <=> ADP + D-4'-Phosphopantothenate (R03018, EC 2.7.1.33). Catalysed by type I pantothenate kinase: IMW88_00075.
Step 2: D-4'-Phosphopantothenate <=> (R)-4'-Phosphopantothenoyl-L-cysteine. CTP + D-4'-Phosphopantothenate + L-Cysteine <=> CMP + Diphosphate + (R)-4'-Phosphopantothenoyl-L-cysteine (R04231, EC 6.3.2.5). Catalysed by phosphopantothenoylcysteine decarboxylase / phosphopantothenate---cysteine ligase: coaBC (IMW88_07190).
Step 3: (R)-4'-Phosphopantothenoyl-L-cysteine <=> Pantetheine 4'-phosphate. (R)-4'-Phosphopantothenoyl-L-cysteine <=> Pantetheine 4'-phosphate + CO2 (R03269, EC 4.1.1.36). Catalysed by phosphopantothenoylcysteine decarboxylase / phosphopantothenate---cysteine ligase: coaBC.
Step 4: Pantetheine 4'-phosphate <=> Dephospho-CoA. ATP + Pantetheine 4'-phosphate <=> Diphosphate + Dephospho-CoA (R03035, EC 2.7.7.3). Catalysed by pantetheine-phosphate adenylyltransferase: coaD (IMW88_11205).
Step 5: Dephospho-CoA <=> CoA. ATP + Dephospho-CoA <=> ADP + CoA (R00130, EC 2.7.1.24). Catalysed by dephospho-CoA kinase: IMW88_11270.

[Biotin biosynthesis, pimeloyl-ACP/CoA => biotin (module M00123, complete in this genome)]
Step 1: Pimeloyl-[acyl-carrier protein] <=> 8-Amino-7-oxononanoate. Pimeloyl-[acyl-carrier protein] + L-Alanine <=> 8-Amino-7-oxononanoate + Acyl-carrier protein + CO2 (R10124, EC 2.3.1.47). Catalysed by 8-amino-7-oxononanoate synthase: IMW88_09790.
Step 2: New starting compound: Pimeloyl-CoA <=> 8-Amino-7-oxononanoate. Pimeloyl-CoA + L-Alanine <=> 8-Amino-7-oxononanoate + CoA + CO2 (R03210, EC 2.3.1.47). Catalysed by 8-amino-7-oxononanoate synthase: IMW88_09790.
Step 3: 8-Amino-7-oxononanoate <=> 7,8-Diaminononanoate. S-Adenosyl-L-methionine + 8-Amino-7-oxononanoate <=> S-Adenosyl-4-methylthio-2-oxobutanoate + 7,8-Diaminononanoate (R03231, EC 2.6.1.62). Catalysed by adenosylmethionine---8-amino-7-oxononanoate aminotransferase: bioA (IMW88_08420).
Step 4: 7,8-Diaminononanoate <=> Dethiobiotin. ATP + 7,8-Diaminononanoate + CO2 <=> ADP + Orthophosphate + Dethiobiotin (R03182, EC 6.3.3.3). Catalysed by dethiobiotin synthetase: bioD (IMW88_00630).
Step 5: Dethiobiotin <=> Biotin. Dethiobiotin + Sulfur donor + 2 S-Adenosyl-L-methionine + 2 e- + 2 H+ <=> Biotin + 2 L-Methionine + 2 5'-Deoxyadenosine (R01078, EC 2.8.1.6). Catalysed by biotin synthase: bioB (IMW88_10510).

[Methionine degradation (module M00035, complete in this genome)]
Step 1: L-Methionine <=> S-Adenosyl-L-methionine. Orthophosphate + Diphosphate + S-Adenosyl-L-methionine <=> ATP + L-Methionine + H2O (R00177, EC 2.5.1.6). Catalysed by S-adenosylmethionine synthetase: IMW88_11920.
Step 2: S-Adenosyl-L-methionine <=> S-Adenosyl-L-homocysteine. S-Adenosyl-L-methionine + DNA cytosine <=> S-Adenosyl-L-homocysteine + 5-Methylcytosine in DNA (R04858, EC 2.1.1.37). Catalysed by DNA (cytosine-5)-methyltransferase 1: IMW88_01840.
Step 3: S-Adenosyl-L-homocysteine <=> L-Homocysteine. S-Adenosyl-L-homocysteine + H2O <=> Adenosine + L-Homocysteine (R00192, EC 3.13.2.1). Catalysed by adenosylhomocysteinase: IMW88_02200.
Step 4: L-Serine + L-Homocysteine <=> L-Cystathionine. L-Serine + L-Homocysteine <=> L-Cystathionine + H2O (R01290, EC 4.2.1.22). Catalysed by cystathionine beta-synthase: IMW88_00625.

[Adenine ribonucleotide biosynthesis, IMP => ADP,ATP (module M00049, complete in this genome)]
Step 1: IMP <=> N6-(1,2-Dicarboxyethyl)-AMP. GTP + IMP + L-Aspartate <=> GDP + Orthophosphate + N6-(1,2-Dicarboxyethyl)-AMP (R01135, EC 6.3.4.4). Catalysed by adenylosuccinate synthase: IMW88_07285.
Step 2: N6-(1,2-Dicarboxyethyl)-AMP <=> AMP. N6-(1,2-Dicarboxyethyl)-AMP <=> Fumarate + AMP (R01083, EC 4.3.2.2). Catalysed by adenylosuccinate lyase: purB (IMW88_08595).
Step 3: AMP <=> ADP. ATP + AMP <=> 2 ADP (R00127, EC 2.7.4.3). Catalysed by adenylate kinase: IMW88_04685.
Step 4: ADP <=> ATP. ATP + NDP <=> ADP + Nucleoside triphosphate (R00331, EC 2.7.4.6). Catalysed by nucleoside-diphosphate kinase: IMW88_08990.

[CMP-KDO biosynthesis, ribulose-5P => CMP-KDO (module M00063, complete in this genome)]
Step 1: D-Ribulose 5-phosphate <=> D-Arabinose 5-phosphate. D-Arabinose 5-phosphate <=> D-Ribulose 5-phosphate (R01530, EC 5.3.1.13). Catalysed by arabinose-5-phosphate isomerase: IMW88_04375.
Step 2: D-Arabinose 5-phosphate <=> 3-Deoxy-D-manno-octulosonate 8-phosphate. 3-Deoxy-D-manno-octulosonate 8-phosphate + Orthophosphate <=> Phosphoenolpyruvate + D-Arabinose 5-phosphate + H2O (R03254, EC 2.5.1.55). Catalysed by 2-dehydro-3-deoxyphosphooctonate aldolase (KDO 8-P synthase): kdsA (IMW88_01200).
Step 3: 3-Deoxy-D-manno-octulosonate 8-phosphate <=> 3-Deoxy-D-manno-octulosonate. 3-Deoxy-D-manno-octulosonate 8-phosphate + H2O <=> 3-Deoxy-D-manno-octulosonate + Orthophosphate (R03350, EC 3.1.3.45). Catalysed by 3-deoxy-D-manno-octulosonate 8-phosphate phosphatase (KDO 8-P phosphatase): IMW88_10900.
Step 4: 3-Deoxy-D-manno-octulosonate <=> CMP-3-deoxy-D-manno-octulosonate. CTP + 3-Deoxy-D-manno-octulosonate <=> Diphosphate + CMP-3-deoxy-D-manno-octulosonate (R03351, EC 2.7.7.38). Catalysed by 3-deoxy-manno-octulosonate cytidylyltransferase (CMP-KDO synthetase): kdsB (IMW88_11810).

[Glycine cleavage system (module M00621, complete in this genome)]
Step 1: Glycine + Lipoylprotein <=> [Protein]-S8-aminomethyldihydrolipoyllysine + CO2 (R03425, EC 1.4.4.2). Catalysed by glycine cleavage system P protein (glycine dehydrogenase): gcvP (IMW88_01315).
Step 2: [Protein]-S8-aminomethyldihydrolipoyllysine + Tetrahydrofolate <=> Dihydrolipoylprotein + 5,10-Methylenetetrahydrofolate + Ammonia (R04125, EC 2.1.2.10). Catalysed by glycine cleavage system T protein (aminomethyltransferase): gcvT (IMW88_03995).
Step 3: Dihydrolipoylprotein <=> Lipoylprotein. Dihydrolipoylprotein + NAD+ <=> Lipoylprotein + NADH + H+ (R03815, EC 1.8.1.4). Catalysed by dihydrolipoyl dehydrogenase: lpdA.
Step 4: From the substrate of step 2: Glycine + Tetrahydrofolate <=> Ammonia + 5,10-Methylenetetrahydrofolate. Glycine + Tetrahydrofolate + NAD+ <=> 5,10-Methylenetetrahydrofolate + Ammonia + CO2 + NADH + H+ (R01221, EC 1.4.1.27). Catalysed by glycine cleavage system P protein (glycine dehydrogenase): gcvP; dihydrolipoyl dehydrogenase: lpdA; glycine cleavage system T protein (aminomethyltransferase): gcvT; glycine cleavage system H protein: gcvH (IMW88_05300).

[Leucine biosynthesis, 2-oxoisovalerate => 2-oxoisocaproate (module M00432, complete in this genome)]
Step 1: 3-Methyl-2-oxobutanoic acid + Acetyl-CoA <=> alpha-Isopropylmalate. alpha-Isopropylmalate + CoA <=> Acetyl-CoA + 3-Methyl-2-oxobutanoic acid + H2O (R01213, EC 2.3.3.13). Catalysed by 2-isopropylmalate synthase: IMW88_09360.
Step 2: alpha-Isopropylmalate => (2R,3S)-3-Isopropylmalate. alpha-Isopropylmalate <=> 2-Isopropylmaleate + H2O (R03968, EC 4.2.1.33). Catalysed by 3-isopropylmalate/(R)-2-methylmalate dehydratase large subunit: leuC (IMW88_09345); 3-isopropylmalate/(R)-2-methylmalate dehydratase small subunit: leuD (IMW88_09350). Then: (2R,3S)-3-Isopropylmalate <=> 2-Isopropylmaleate + H2O (R04001, EC 4.2.1.33). Catalysed by 3-isopropylmalate/(R)-2-methylmalate dehydratase large subunit: leuC; 3-isopropylmalate/(R)-2-methylmalate dehydratase small subunit: leuD.
Step 3: (2R,3S)-3-Isopropylmalate <=> 4-Methyl-2-oxopentanoate. (2R,3S)-3-Isopropylmalate + NAD+ <=> (2S)-2-Isopropyl-3-oxosuccinate + NADH + H+ (R04426, EC 1.1.1.85). Catalysed by 3-isopropylmalate dehydrogenase: leuB (IMW88_09355). Then: 4-Methyl-2-oxopentanoate + CO2 <=> (2S)-2-Isopropyl-3-oxosuccinate (R01652). Non-enzymatic.

[Fatty acid biosynthesis, initiation (module M00082, complete in this genome)]
Step 1: Acetyl-CoA <=> Malonyl-CoA. ATP + Acetyl-CoA + HCO3- <=> ADP + Orthophosphate + Malonyl-CoA (R00742, EC 6.4.1.2). Catalysed by acetyl-CoA carboxylase, biotin carboxylase subunit: accC (IMW88_11210); acetyl-CoA carboxylase carboxyl transferase subunit alpha: IMW88_00600; acetyl-CoA carboxylase carboxyl transferase subunit beta: IMW88_00225; acetyl-CoA carboxylase biotin carboxyl carrier protein: accB (IMW88_11215).
Step 2: Malonyl-CoA <=> Malonyl-[acyl-carrier protein]. Malonyl-CoA + Acyl-carrier protein <=> CoA + Malonyl-[acyl-carrier protein] (R01626, EC 2.3.1.39). Catalysed by [acyl-carrier-protein] S-malonyltransferase: fabD (IMW88_07145).
Step 3: From the substrate of step 1: Acetyl-CoA <=> Acetyl-[acyl-carrier protein]. Reaction R01624. No gene is listed for this step.
Step 4: Acetyl-[acyl-carrier protein] + Malonyl-[acyl-carrier protein] <=> Acetoacetyl-[acp]. Reaction R04355 (fabF), as in step 1 of module M00083.
* Alternative to steps 3-4: Acetyl-CoA + Malonyl-[acyl-carrier protein] <=> Acetoacetyl-[acp]. Acetyl-CoA + Malonyl-[acyl-carrier protein] <=> Acetoacetyl-[acp] + CoA + CO2 (R10707, EC 2.3.1.180). Catalysed by 3-oxoacyl-[acyl-carrier-protein] synthase III: IMW88_07390.

[dTDP-L-Rha biosynthesis, Glc-1P => dTDP-L-Rha (module M00793, complete in this genome)]
Step 1: D-Glucose 1-phosphate <=> dTDP-glucose. dTTP + D-Glucose 1-phosphate <=> Diphosphate + dTDP-glucose (R02328, EC 2.7.7.24). Catalysed by glucose-1-phosphate thymidylyltransferase: IMW88_02930, rfbA (IMW88_03005).
Step 2: dTDP-glucose <=> dTDP-4-oxo-6-deoxy-D-glucose. dTDP-glucose <=> dTDP-4-oxo-6-deoxy-D-glucose + H2O (R06513, EC 4.2.1.46). Catalysed by dTDP-glucose 4,6-dehydratase: IMW88_01640, rfbB (IMW88_01645).
Step 3: dTDP-4-oxo-6-deoxy-D-glucose <=> dTDP-4-dehydro-beta-L-rhamnose (R06514, EC 5.1.3.13). Catalysed by dTDP-4-dehydrorhamnose 3,5-epimerase: rfbC (IMW88_01650).
Step 4: dTDP-4-dehydro-beta-L-rhamnose <=> dTDP-L-rhamnose. dTDP-L-rhamnose + NADP+ <=> dTDP-4-dehydro-beta-L-rhamnose + NADPH + H+ (R02777, EC 1.1.1.133). Catalysed by dTDP-4-dehydrorhamnose reductase: IMW88_10975.

[Lipoic acid biosynthesis, plants and bacteria, octanoyl-ACP => dihydrolipoyl-E2/H (module M00881, complete in this genome)]
Step 1: Octanoyl-[acp] <=> [Lipoyl-carrier protein E2]-N6-octanoyl-L-lysine. Octanoyl-[acp] + Lipoyl-carrier protein E2 <=> [Lipoyl-carrier protein E2]-N6-octanoyl-L-lysine + Acyl-carrier protein (R12427, EC 2.3.1.181). Catalysed by lipoyl(octanoyl) transferase: lipB (IMW88_08210).
Step 2: [Lipoyl-carrier protein E2]-N6-octanoyl-L-lysine <=> Enzyme N6-(dihydrolipoyl)lysine. [Lipoyl-carrier protein E2]-N6-octanoyl-L-lysine + [Fe-S] cluster scaffold protein carrying a [4Fe-4S]2+ cluster + 2 S-Adenosyl-L-methionine + 2 Reduced [2Fe-2S] ferredoxin + 8 H+ <=> Enzyme N6-(dihydrolipoyl)lysine + [Fe-S] cluster scaffold protein + 2 Hydrogen sulfide + 4 Fe2+ + 2 L-Methionine + 2 5'-Deoxyadenosine + 2 Oxidized [2Fe-2S] ferredoxin (R12423, EC 2.8.1.8). Catalysed by lipoyl synthase: lipA (IMW88_00240).
Step 3: From the substrate of step 1: Octanoyl-[acp] <=> [Glycine cleavage system H]-N6-octanoyl-L-lysine. Octanoyl-[acp] + Glycine cleavage system H <=> [Glycine cleavage system H]-N6-octanoyl-L-lysine + Acyl-carrier protein (R12428, EC 2.3.1.181). Catalysed by lipoyl(octanoyl) transferase: lipB.
Step 4: [Glycine cleavage system H]-N6-octanoyl-L-lysine <=> Dihydrolipoylprotein. [Glycine cleavage system H]-N6-octanoyl-L-lysine + [Fe-S] cluster scaffold protein carrying a [4Fe-4S]2+ cluster + 2 S-Adenosyl-L-methionine + 2 Reduced [2Fe-2S] ferredoxin + 8 H+ <=> Dihydrolipoylprotein + [Fe-S] cluster scaffold protein + 2 Hydrogen sulfide + 4 Fe2+ + 2 L-Methionine + 2 5'-Deoxyadenosine + 2 Oxidized [2Fe-2S] ferredoxin (R12424, EC 2.8.1.8). Catalysed by lipoyl synthase: lipA.

[Proline metabolism (module M00972, complete in this genome)]
Step 1: L-Ornithine <=> L-Glutamate 5-semialdehyde. L-Ornithine + 2-Oxoglutarate <=> L-Glutamate 5-semialdehyde + L-Glutamate (R00667, EC 2.6.1.13). Catalysed by ornithine--oxo-acid transaminase: rocD (IMW88_08975).
Step 2: L-Glutamate 5-semialdehyde <=> (S)-1-Pyrroline-5-carboxylate. L-Glutamate 5-semialdehyde <=> (S)-1-Pyrroline-5-carboxylate + H2O (R03314). Non-enzymatic.
Step 3: (S)-1-Pyrroline-5-carboxylate <=> L-Proline. L-Proline + NAD+ <=> (S)-1-Pyrroline-5-carboxylate + NADH + H+ (R01248, EC 1.5.1.2). Catalysed by pyrroline-5-carboxylate reductase: proC (IMW88_03410). Alternatively: L-Proline + NADP+ <=> (S)-1-Pyrroline-5-carboxylate + NADPH + H+ (R01251, EC 1.5.1.2). Catalysed by pyrroline-5-carboxylate reductase: proC.
Step 4: L-Proline <=> (S)-1-Pyrroline-5-carboxylate. L-Proline + Quinone <=> (S)-1-Pyrroline-5-carboxylate + Hydroquinone (R01253, EC 1.5.5.2). Catalysed by proline dehydrogenase: IMW88_11005.

[GDP-DDmanHep biosynthesis, sedoheptulose-7P => GDP-DDmanHep (module M01028, complete in this genome)]
Step 1: Sedoheptulose 7-phosphate <=> D-glycero-alpha-D-manno-Heptose 7-phosphate (R09769, EC 5.3.1.28). Catalysed by D-sedoheptulose 7-phosphate isomerase: IMW88_11160.
Step 2: D-glycero-alpha-D-manno-Heptose 7-phosphate <=> D-glycero-alpha-D-manno-Heptose 1,7-bisphosphate. D-glycero-alpha-D-manno-Heptose 7-phosphate + ATP <=> D-glycero-alpha-D-manno-Heptose 1,7-bisphosphate + ADP (R09770, EC 2.7.1.168). Catalysed by D-glycero-alpha-D-manno-heptose-7-phosphate kinase: IMW88_11165.
Step 3: D-glycero-alpha-D-manno-Heptose 1,7-bisphosphate <=> D-glycero-alpha-D-manno-Heptose 1-phosphate. D-glycero-alpha-D-manno-Heptose 1,7-bisphosphate + H2O <=> D-glycero-alpha-D-manno-Heptose 1-phosphate + Orthophosphate (R09771, EC 3.1.3.83). Catalysed by D-glycero-D-manno-heptose 1,7-bisphosphate phosphatase: IMW88_11150.
Step 4: D-glycero-alpha-D-manno-Heptose 1-phosphate <=> GDP-D-glycero-alpha-D-manno-heptose. D-glycero-alpha-D-manno-Heptose 1-phosphate + GTP <=> GDP-D-glycero-alpha-D-manno-heptose + Diphosphate (R09772, EC 2.7.7.71). Catalysed by D-glycero-alpha-D-manno-heptose 1-phosphate guanylyltransferase: IMW88_11155.

[Zeaxanthin biosynthesis, lycopene => beta-carotene => zeaxanthin (module M01045, complete in this genome)]
Step 1: Lycopene <=> gamma-Carotene (R05341, EC 5.5.1.19). Catalysed by lycopene beta-cyclase: IMW88_05695.
Step 2: gamma-Carotene <=> beta-Carotene (R03824, EC 5.5.1.19). Catalysed by lycopene beta-cyclase: IMW88_05695.
Step 3: beta-Carotene => beta-Cryptoxanthin. beta-Carotene + 2 Reduced ferredoxin + H+ + Oxygen <=> beta-Cryptoxanthin + 2 Oxidized ferredoxin + H2O (R07558, EC 1.14.15.24). Catalysed by beta-carotene 3-hydroxylase: IMW88_05700.
Step 4: beta-Cryptoxanthin => Zeaxanthin. beta-Cryptoxanthin + 2 Reduced ferredoxin + H+ + Oxygen <=> Zeaxanthin + 2 Oxidized ferredoxin + H2O (R07559, EC 1.14.15.24). Catalysed by beta-carotene 3-hydroxylase: IMW88_05700.

[C10-C20 isoprenoid biosynthesis, bacteria (module M00364, complete in this genome)]
Step 1: Dimethylallyl diphosphate + Isopentenyl diphosphate <=> Geranyl diphosphate. Dimethylallyl diphosphate + Isopentenyl diphosphate <=> Diphosphate + Geranyl diphosphate (R01658, EC 2.5.1.1). Catalysed by geranylgeranyl diphosphate synthase, type II: IMW88_00650.
Step 2: Geranyl diphosphate + Isopentenyl diphosphate <=> trans,trans-Farnesyl diphosphate. Geranyl diphosphate + Isopentenyl diphosphate <=> Diphosphate + trans,trans-Farnesyl diphosphate (R02003, EC 2.5.1.10). Catalysed by geranylgeranyl diphosphate synthase, type II: IMW88_00650.
Step 3: trans,trans-Farnesyl diphosphate + Isopentenyl diphosphate <=> Geranylgeranyl diphosphate. trans,trans-Farnesyl diphosphate + Isopentenyl diphosphate <=> Diphosphate + Geranylgeranyl diphosphate (R02061, EC 2.5.1.29). Catalysed by geranylgeranyl diphosphate synthase, type II: IMW88_00650.

[Pyruvate oxidation, pyruvate => acetyl-CoA (module M00307, complete in this genome)]
Step 1: Pyruvate + Thiamin diphosphate => 2-(alpha-Hydroxyethyl)thiamine diphosphate. Pyruvate + Thiamin diphosphate <=> 2-(alpha-Hydroxyethyl)thiamine diphosphate + CO2 (R00014, EC 1.2.4.1, 2.2.1.6). Catalysed by pyruvate dehydrogenase E1 component subunit alpha: pdhA (IMW88_09040); pyruvate dehydrogenase E1 component subunit beta: IMW88_08525; acetolactate synthase I/II/III large subunit: ilvB (IMW88_00395).
Step 2: 2-(alpha-Hydroxyethyl)thiamine diphosphate + Enzyme N6-(lipoyl)lysine <=> [Dihydrolipoyllysine-residue acetyltransferase] S-acetyldihydrolipoyllysine + Thiamin diphosphate (R03270, EC 1.2.4.1). Catalysed by pyruvate dehydrogenase E1 component subunit alpha: pdhA; pyruvate dehydrogenase E1 component subunit beta: IMW88_08525.
Step 3: [Dihydrolipoyllysine-residue acetyltransferase] S-acetyldihydrolipoyllysine => Acetyl-CoA + Enzyme N6-(dihydrolipoyl)lysine. Acetyl-CoA + Enzyme N6-(dihydrolipoyl)lysine <=> CoA + [Dihydrolipoyllysine-residue acetyltransferase] S-acetyldihydrolipoyllysine (R02569, EC 2.3.1.12). Catalysed by pyruvate dehydrogenase E2 component (dihydrolipoyllysine-residue acetyltransferase): IMW88_05450.
* Alternative to steps 1-3: Pyruvate <=> Acetyl-CoA. Pyruvate + CoA + NAD+ <=> Acetyl-CoA + CO2 + NADH + H+ (R00209, EC 1.2.1.104). Catalysed by pyruvate dehydrogenase E1 component subunit alpha: pdhA; pyruvate dehydrogenase E1 component subunit beta: IMW88_08525; dihydrolipoyl dehydrogenase: lpdA; pyruvate dehydrogenase E2 component (dihydrolipoyllysine-residue acetyltransferase): IMW88_05450. Alternatively: 2 Reduced ferredoxin + Acetyl-CoA + CO2 + 2 H+ <=> 2 Oxidized ferredoxin + Pyruvate + CoA (R01196, EC 1.2.7.11). Catalysed by 2-oxoglutarate/2-oxoacid ferredoxin oxidoreductase subunit beta: IMW88_02695.
Step 4: Enzyme N6-(dihydrolipoyl)lysine <=> Enzyme N6-(lipoyl)lysine. Reaction R07618 (lpdA), as in step 6 of module M00009.

[Phosphatidylethanolamine (PE) biosynthesis, PA => PS => PE (module M00093, complete in this genome)]
Step 1: Phosphatidate <=> CDP-diacylglycerol. CTP + Phosphatidate <=> Diphosphate + CDP-diacylglycerol (R01799, EC 2.7.7.41). Catalysed by phosphatidate cytidylyltransferase: IMW88_05485.
Step 2: CDP-diacylglycerol <=> Phosphatidylserine. CDP-diacylglycerol + L-Serine <=> CMP + Phosphatidylserine (R01800, EC 2.7.8.8). Catalysed by CDP-diacylglycerol---serine O-phosphatidyltransferase: IMW88_01010.
Step 3: Phosphatidylserine <=> Phosphatidylethanolamine. Phosphatidylserine <=> Phosphatidylethanolamine + CO2 (R02055, EC 4.1.1.65). Catalysed by phosphatidylserine decarboxylase: IMW88_05490.

[Glycogen biosynthesis, glucose-1P => glycogen/starch (module M00854, complete in this genome)]
Step 1: D-Glucose 1-phosphate <=> UDP-glucose. Reaction R00289. No gene is listed for this step.
Step 2: UDP-glucose <=> Amylose. Reaction R00292. No gene is listed for this step.
Step 3: From the substrate of step 1: D-Glucose 1-phosphate <=> ADP-glucose. ATP + D-Glucose 1-phosphate <=> Diphosphate + ADP-glucose (R00948, EC 2.7.7.27). Catalysed by glucose-1-phosphate adenylyltransferase: IMW88_11745.
Step 4: ADP-glucose <=> Amylose. ADP-glucose + Amylose <=> ADP + Amylose (R02421, EC 2.4.1.21). Catalysed by starch synthase: IMW88_11750, IMW88_11915.
Step 5: Amylose <=> Starch (R02110, EC 2.4.1.18). Catalysed by 1,4-alpha-glucan branching enzyme: glgB (IMW88_11320).

[GDP-Man biosynthesis, Fru-6P => GDP-Man (module M01000, complete in this genome)]
Step 1: D-Fructose 6-phosphate <=> D-Mannose 6-phosphate. D-Mannose 6-phosphate <=> D-Fructose 6-phosphate (R00772, EC 5.3.1.8). Catalysed by mannose-6-phosphate isomerase: manA (IMW88_08585).
Step 2: D-Mannose 6-phosphate <=> D-Mannose 1-phosphate (R01818, EC 5.4.2.8). Catalysed by phosphomannomutase: glmM (IMW88_00940).
Step 3: D-Mannose 1-phosphate <=> GDP-mannose. GTP + D-Mannose 1-phosphate <=> Diphosphate + GDP-mannose (R00885, EC 2.7.7.13). Catalysed by mannose-1-phosphate guanylyltransferase: IMW88_04380.

[GDP-L-Fuc biosynthesis, GDP-Man => GDP-L-Fuc (module M01016, complete in this genome)]
Step 1: GDP-mannose <=> GDP-4-dehydro-6-deoxy-D-mannose. GDP-mannose <=> GDP-4-dehydro-6-deoxy-D-mannose + H2O (R00888, EC 4.2.1.47). Catalysed by GDPmannose 4,6-dehydratase: gmd (IMW88_05730).
Step 2: GDP-4-dehydro-6-deoxy-D-mannose <=> GDP-L-fucose. GDP-L-fucose + NADP+ <=> GDP-4-dehydro-6-deoxy-D-mannose + NADPH + H+ (R05692, EC 1.1.1.271). Catalysed by GDP-L-fucose synthase: IMW88_05735.

[UDP-GlcA/GalA biosynthesis, UDP-Glc => UDP-GlcA => UDP-GalA (module M00999, complete in this genome)]
Step 1: UDP-glucose <=> UDP-glucuronate. UDP-glucose + H2O + 2 NAD+ <=> UDP-glucuronate + 2 NADH + 2 H+ (R00286, EC 1.1.1.22). Catalysed by UDPglucose 6-dehydrogenase: IMW88_01635.
Step 2: UDP-glucuronate <=> UDP-D-galacturonate (R01385, EC 5.1.3.6). Catalysed by UDP-glucuronate 4-epimerase: IMW88_11875.

[Valine/isoleucine biosynthesis, pyruvate => valine / 2-oxobutanoate => isoleucine (module M00019, partly present)]
Step 1: Pyruvate <=> (S)-2-Acetolactate. (S)-2-Acetolactate + CO2 <=> 2 Pyruvate (R00226, EC 2.2.1.6). Catalysed by acetolactate synthase I/II/III large subunit: ilvB.
Step 2: (S)-2-Acetolactate <=> 3-Hydroxy-3-methyl-2-oxobutanoic acid (R05071, EC 1.1.1.86). Catalysed by ketol-acid reductoisomerase: ilvC (IMW88_00385).
Step 3: 3-Hydroxy-3-methyl-2-oxobutanoic acid => (R)-2,3-Dihydroxy-3-methylbutanoate. (R)-2,3-Dihydroxy-3-methylbutanoate + NADP+ <=> 3-Hydroxy-3-methyl-2-oxobutanoic acid + NADPH + H+ (R04440, EC 1.1.1.86). Catalysed by ketol-acid reductoisomerase: ilvC.
* Alternative to steps 2-3: (S)-2-Acetolactate => (R)-2,3-Dihydroxy-3-methylbutanoate. (R)-2,3-Dihydroxy-3-methylbutanoate + NADP+ <=> (S)-2-Acetolactate + NADPH + H+ (R04439, EC 1.1.1.86). Catalysed by ketol-acid reductoisomerase: ilvC.
Step 4: (R)-2,3-Dihydroxy-3-methylbutanoate <=> 3-Methyl-2-oxobutanoic acid. (R)-2,3-Dihydroxy-3-methylbutanoate <=> 3-Methyl-2-oxobutanoic acid + H2O (R04441, EC 4.2.1.9). Catalysed by dihydroxy-acid dehydratase: ilvD (IMW88_00400).
Step 5: 3-Methyl-2-oxobutanoic acid <=> L-Valine. L-Valine + 2-Oxoglutarate <=> 3-Methyl-2-oxobutanoic acid + L-Glutamate (R01214, EC 2.6.1.42). Catalysed by branched-chain amino acid aminotransferase: IMW88_07175, IMW88_07550.
Step 6: New starting compound: 2-Oxobutanoate <=> (S)-2-Aceto-2-hydroxybutanoate. Pyruvate + 2-Oxobutanoate <=> (S)-2-Aceto-2-hydroxybutanoate + CO2 (R08648, EC 2.2.1.6). Catalysed by acetolactate synthase I/II/III large subunit: ilvB.
Step 7: (S)-2-Aceto-2-hydroxybutanoate <=> (R)-3-Hydroxy-3-methyl-2-oxopentanoate (R05069, EC 1.1.1.86). Catalysed by ketol-acid reductoisomerase: ilvC.
Step 8: (R)-3-Hydroxy-3-methyl-2-oxopentanoate => (R)-2,3-Dihydroxy-3-methylpentanoate. (R)-2,3-Dihydroxy-3-methylpentanoate + NADP+ <=> (R)-3-Hydroxy-3-methyl-2-oxopentanoate + NADPH + H+ (R05068, EC 1.1.1.86). Catalysed by ketol-acid reductoisomerase: ilvC.
Step 9: (R)-2,3-Dihydroxy-3-methylpentanoate <=> (S)-3-Methyl-2-oxopentanoic acid. (R)-2,3-Dihydroxy-3-methylpentanoate <=> (S)-3-Methyl-2-oxopentanoic acid + H2O (R05070, EC 4.2.1.9). Catalysed by dihydroxy-acid dehydratase: ilvD.
Step 10: (S)-3-Methyl-2-oxopentanoic acid <=> L-Isoleucine. L-Isoleucine + 2-Oxoglutarate <=> (S)-3-Methyl-2-oxopentanoic acid + L-Glutamate (R02199, EC 2.6.1.42). Catalysed by branched-chain amino acid aminotransferase: IMW88_07175, IMW88_07550.

[Tetrahydrofolate biosynthesis, GTP => THF (module M00126, partly present)]
Step 1: GTP <=> Formamidopyrimidine nucleoside triphosphate. GTP + H2O <=> Formamidopyrimidine nucleoside triphosphate (R00428, EC 3.5.4.16). Catalysed by GTP cyclohydrolase IA: folE (IMW88_07150).
Step 2: Formamidopyrimidine nucleoside triphosphate <=> 2,5-Diaminopyrimidine nucleoside triphosphate. Formamidopyrimidine nucleoside triphosphate + H2O <=> 2,5-Diaminopyrimidine nucleoside triphosphate + Formate (R05046, EC 3.5.4.16). Catalysed by GTP cyclohydrolase IA: folE.
Step 3: 2,5-Diaminopyrimidine nucleoside triphosphate <=> 2,5-Diamino-6-(5'-triphosphoryl-3',4'-trihydroxy-2'-oxopentyl)-amino-4-oxopyrimidine (R05048, EC 3.5.4.16). Catalysed by GTP cyclohydrolase IA: folE.
Step 4: 2,5-Diamino-6-(5'-triphosphoryl-3',4'-trihydroxy-2'-oxopentyl)-amino-4-oxopyrimidine <=> 7,8-Dihydroneopterin 3'-triphosphate. 7,8-Dihydroneopterin 3'-triphosphate + H2O <=> 2,5-Diamino-6-(5'-triphosphoryl-3',4'-trihydroxy-2'-oxopentyl)-amino-4-oxopyrimidine (R04639, EC 3.5.4.16). Catalysed by GTP cyclohydrolase IA: folE.
Step 5: 7,8-Dihydroneopterin 3'-triphosphate <=> Dihydroneopterin phosphate. Reaction R04638. No gene is listed for this step.
Step 6: Dihydroneopterin phosphate <=> 7,8-Dihydroneopterin. Reaction R04621. No gene is listed for this step.
Step 7: 7,8-Dihydroneopterin <=> 6-(Hydroxymethyl)-7,8-dihydropterin. 7,8-Dihydroneopterin <=> Glycolaldehyde + 6-(Hydroxymethyl)-7,8-dihydropterin (R03504, EC 4.1.2.25). Catalysed by 7,8-dihydroneopterin aldolase/epimerase/oxygenase: IMW88_11185.
Step 8: 6-(Hydroxymethyl)-7,8-dihydropterin <=> 6-Hydroxymethyl-7,8-dihydropterin diphosphate. ATP + 6-(Hydroxymethyl)-7,8-dihydropterin <=> AMP + 6-Hydroxymethyl-7,8-dihydropterin diphosphate (R03503, EC 2.7.6.3). Catalysed by 2-amino-4-hydroxy-6-hydroxymethyldihydropteridine diphosphokinase: folK (IMW88_08400).
Step 9: From the product of step 7: 6-(Hydroxymethyl)-7,8-dihydropterin <=> Dihydropteroate. 6-(Hydroxymethyl)-7,8-dihydropterin + 4-Aminobenzoate <=> Dihydropteroate + H2O (R03066, EC 2.5.1.15). Catalysed by dihydropteroate synthase: folP (IMW88_09005).
Step 10: From the product of step 8: 6-Hydroxymethyl-7,8-dihydropterin diphosphate <=> Dihydropteroate. 6-Hydroxymethyl-7,8-dihydropterin diphosphate + 4-Aminobenzoate <=> Diphosphate + Dihydropteroate (R03067, EC 2.5.1.15). Catalysed by dihydropteroate synthase: folP.
Step 11: Dihydropteroate <=> Dihydrofolate. ATP + Dihydropteroate + L-Glutamate <=> ADP + Orthophosphate + Dihydrofolate (R02237, EC 6.3.2.12, 6.3.2.17). Catalysed by dihydrofolate synthase / folylpolyglutamate synthase: IMW88_08295.
Step 12: Dihydrofolate <=> Tetrahydrofolate. Tetrahydrofolate + NAD+ <=> Dihydrofolate + NADH + H+ (R00936, EC 1.5.1.3). Catalysed by dihydrofolate reductase: IMW88_08460. Alternatively: Tetrahydrofolate + NADP+ <=> Dihydrofolate + NADPH + H+ (R00939, EC 1.5.1.3). Catalysed by dihydrofolate reductase: IMW88_08460.

[De novo purine biosynthesis, PRPP + glutamine => IMP (module M00048, partly present)]
Step 1: 5-Phospho-alpha-D-ribose 1-diphosphate + L-Glutamine <=> 5-Phosphoribosylamine. Reaction R01072. No gene is listed for this step.
